Citric Acid Cycle in Saccharomyces cerevisiae S288C
Subsystem of Results_151006_Anaerobic_0.25_iMM904_NADcorrected_1127_FTHFLm_Rintala_Anaerobic (tlawrence3/Tasmanian-Devil), a genome-scale metabolic model of Saccharomyces cerevisiae S288C. It holds 8 reactions and 12 genes.
The model file names no subsystems; reactions are grouped by the subsystem or pathway that their identifiers have in BiGG, VMH, KEGG or MetaCyc, so a group may be only a fragment of its pathway.

- Citrate <-> Isocitrate in the cytosol. Aconitate hydratase (EC 4.2.1.3), encoded by ACO1.
- Citrate <-> Isocitrate in the mitochondrion. Aconitate hydratase (EC 4.2.1.3), encoded by ACO1 or ACO2.
- Fumarate + H2O <-> L_Malate in the cytosol. Fumarase (EC 4.2.1.2), encoded by FUM1.
- L_Malate + NAD+ <-> H + Nicotinamide adenine dinucleotide reduced + Oxaloacetate in the cytosol. Malate dehydrogenase (EC 1.1.1.299, 1.1.1.37), encoded by MDH2.
- FAD + Succinate <-> FADH2 + Fumarate in the mitochondrion. Succinate dehydrogenase (EC 1.3.5.1), encoded by (SDH3 and SDH1 and SDH2 and SHH4) or (SDH4 and SDH1 and SDH2 and SHH3) or (SDH4 and SDH9 and SDH3 and SDH2) or (SDH4 and SDH3 and SDH1 and SDH2).
- Fumarate + H2O <-> L_Malate in the mitochondrion. Fumarase  mitochondrial (EC 4.2.1.2), encoded by FUM1.
- L_Malate + NAD+ <-> H + Nicotinamide adenine dinucleotide reduced + Oxaloacetate in the mitochondrion. Malate dehydrogenase  mitochondrial (EC 1.1.1.299, 1.1.1.37), encoded by MDH1.
- Ubiquinone_6 + Succinate <-> Fumarate + Ubiquinol_6 in the mitochondrion. Succinate dehydrogenase  ubiquinone 6   mitochondrial (EC 1.3.5.1), encoded by (SDH4 and SDH3 and SDH1 and SDH2) or (SDH3 and SDH1 and SDH2 and SHH4) or (SDH4 and SDH1 and SDH2 and SHH3) or (SDH4 and SDH9 and SDH3 and SDH2).

Genes: ACO1, ACO2, FUM1, MDH2, MDH1, SDH3, SDH1, SDH2, SHH4, SDH4, SHH3, SDH9